One subsystem of blankName (saracardoso/Metabolic_Models), a genome-scale metabolic model of Homo sapiens: 74 reactions and 66 genes.

1. MAR00453, EC 1.1.1.1, 1.1.1.2, 1.1.1.21, 1.1.1.72
   glyceraldehyde + H+ + NADPH <-> glycerol + NADP+  (cytosol)
   Genes: AKR1B1 or AKR1A1 or ADH6 or ADH1A or ADH7 or ADH1B or ADH5 or AKR1B10 or ADH4 or ADH1C
   Evidence: PMID 11716357, 6753936, 6815419, 8916913, 9693960

2. MAR00456, EC 1.2.1.3
   glyceraldehyde + H2O + NAD+ -> glycerate + 2 H+ + NADH  (cytosol)
   Genes: ALDH3A2 or ALDH2 or ALDH1B1 or ALDH9A1 or ALDH7A1
   Evidence: PMID 12705826, 170276, 6189823, 6285247, 8155713 Closed in the default model.

3. MAR00458, EC 1.1.1.1, 1.1.1.2, 1.1.1.21, 1.1.1.72
   glycerol + NADP+ -> glyceraldehyde + H+ + NADPH  (mitochondria)
   Genes: AKR1B1 or AKR1A1 or ADH6 or ADH1A or ADH7 or ADH1B or ADH5 or AKR1B10 or ADH4 or ADH1C
   Evidence: PMID 11716357, 6753936, 6815419, 8916913, 9693960

4. MAR00459, EC 1.2.1.3
   glyceraldehyde + H2O + NAD+ -> glycerate + 2 H+ + NADH  (mitochondria)
   Genes: ALDH3A2 or ALDH2 or ALDH1B1 or ALDH9A1 or ALDH7A1
   Evidence: PMID 12705826, 170276, 6189823, 6285247, 8155713

5. MAR00486, EC 2.3.1.15
   lauroyl-CoA + sn-glycerol-3-phosphate -> 1-acylglycerol-3P-laur + CoA  (cytosol)
   Genes: GPAM or GPAT3 or GPAT4 or GPAT2
   Evidence: PMID 12573444, 17170135, 17389595 Closed in the default model.

6. MAR00487, EC 2.3.1.15
   sn-glycerol-3-phosphate + tridecanoyl-CoA -> 1-acylglycerol-3P-tridec + CoA  (cytosol)
   Genes: GPAM or GPAT3 or GPAT4 or GPAT2
   Evidence: PMID 12573444, 17170135, 17389595 Closed in the default model.

7. MAR00488, EC 2.3.1.15
   myristoyl-CoA + sn-glycerol-3-phosphate -> 1-acylglycerol-3P-myrist + CoA  (cytosol)
   Genes: GPAM or GPAT3 or GPAT4 or GPAT2
   Evidence: PMID 12573444, 17170135, 17389595 Closed in the default model.

8. MAR00489, EC 2.3.1.15
   (9E)-tetradecenoyl-CoA + sn-glycerol-3-phosphate -> 1-acylglycerol-3P-9-tetrade + CoA  (cytosol)
   Genes: GPAM or GPAT3 or GPAT4 or GPAT2
   Evidence: PMID 12573444, 17170135, 17389595 Closed in the default model.

9. MAR00490, EC 2.3.1.15
   (7Z)-tetradecenoyl-CoA + sn-glycerol-3-phosphate -> 1-acylglycerol-3P-7-tetrade + CoA  (cytosol)
   Genes: GPAM or GPAT3 or GPAT4 or GPAT2
   Evidence: PMID 12573444, 17170135, 17389595 Closed in the default model.

10. MAR00491, EC 2.3.1.15
   5-tetradecenoyl-CoA + sn-glycerol-3-phosphate -> 1-acylglycerol-3P-5-tetrade + CoA  (cytosol)
   Genes: GPAM or GPAT3 or GPAT4 or GPAT2
   Evidence: PMID 12573444, 17170135, 17389595 Closed in the default model.

11. MAR00492, EC 2.3.1.15
   pentadecanoyl-CoA + sn-glycerol-3-phosphate -> 1-acylglycerol-3P-pentade + CoA  (cytosol)
   Genes: GPAM or GPAT3 or GPAT4 or GPAT2
   Evidence: PMID 12573444, 17170135, 17389595 Closed in the default model.

12. MAR00493, EC 2.3.1.15
   palmitoyl-CoA + sn-glycerol-3-phosphate -> 1-acylglycerol-3P-palm + CoA  (cytosol)
   Genes: GPAM or GPAT3 or GPAT4 or GPAT2
   Evidence: PMID 12573444, 17170135, 17389595 Closed in the default model.

13. MAR00494, EC 2.3.1.15
   palmitoleoyl-CoA + sn-glycerol-3-phosphate -> 1-acylglycerol-3P-palmn + CoA  (cytosol)
   Genes: GPAM or GPAT3 or GPAT4 or GPAT2
   Evidence: PMID 12573444, 17170135, 17389595 Closed in the default model.

14. MAR00495, EC 2.3.1.15
   7-hexadecenoyl-CoA + sn-glycerol-3-phosphate -> 1-acylglycerol-3P-7-hexade + CoA  (cytosol)
   Genes: GPAM or GPAT3 or GPAT4 or GPAT2
   Evidence: PMID 12573444, 17170135, 17389595 Closed in the default model.

15. MAR00496, EC 2.3.1.15
   heptadecanoyl-CoA + sn-glycerol-3-phosphate -> 1-acylglycerol-3P-heptade + CoA  (cytosol)
   Genes: GPAM or GPAT3 or GPAT4 or GPAT2
   Evidence: PMID 12573444, 17170135, 17389595 Closed in the default model.

16. MAR00497, EC 2.3.1.15
   (10Z)-heptadecenoyl-CoA + sn-glycerol-3-phosphate -> 1-acylglycerol-3P-10-heptade + CoA  (cytosol)
   Genes: GPAM or GPAT3 or GPAT4 or GPAT2
   Evidence: PMID 12573444, 17170135, 17389595 Closed in the default model.

17. MAR00498, EC 2.3.1.15
   9-heptadecenoyl-CoA + sn-glycerol-3-phosphate -> 1-acylglycerol-3P-9-heptade + CoA  (cytosol)
   Genes: GPAM or GPAT3 or GPAT4 or GPAT2
   Evidence: PMID 12573444, 17170135, 17389595 Closed in the default model.

18. MAR00499, EC 2.3.1.15
   sn-glycerol-3-phosphate + stearoyl-CoA -> 1-acylglycerol-3P-stea + CoA  (cytosol)
   Genes: GPAM or GPAT3 or GPAT4 or GPAT2
   Evidence: PMID 12573444, 17170135, 17389595 Closed in the default model.

19. MAR00500, EC 2.3.1.15
   (13Z)-octadecenoyl-CoA + sn-glycerol-3-phosphate -> 1-acylglycerol-3P-13-octade + CoA  (cytosol)
   Genes: GPAM or GPAT3 or GPAT4 or GPAT2
   Evidence: PMID 12573444, 17170135, 17389595 Closed in the default model.

20. MAR00501, EC 2.3.1.15
   cis-vaccenoyl-CoA + sn-glycerol-3-phosphate -> 1-acylglycerol-3P-cis-vac + CoA  (cytosol)
   Genes: GPAM or GPAT3 or GPAT4 or GPAT2
   Evidence: PMID 12573444, 17170135, 17389595 Closed in the default model.

21. MAR00502, EC 2.3.1.15
   oleoyl-CoA + sn-glycerol-3-phosphate -> 1-acylglycerol-3P-ol + CoA  (cytosol)
   Genes: GPAM or GPAT3 or GPAT4 or GPAT2
   Evidence: PMID 12573444, 17170135, 17389595 Closed in the default model.

22. MAR00503, EC 2.3.1.15
   (9E)-octadecenoyl-CoA + sn-glycerol-3-phosphate -> 1-acylglycerol-3P-9-octade + CoA  (cytosol)
   Genes: GPAM or GPAT3 or GPAT4 or GPAT2
   Evidence: PMID 12573444, 17170135, 17389595 Closed in the default model.

23. MAR00504, EC 2.3.1.15
   (7Z)-octadecenoyl-CoA + sn-glycerol-3-phosphate -> 1-acylglycerol-3P-7-octade + CoA  (cytosol)
   Genes: GPAM or GPAT3 or GPAT4 or GPAT2
   Evidence: PMID 12573444, 17170135, 17389595 Closed in the default model.

24. MAR00505, EC 2.3.1.15
   (6Z,9Z)-octadecadienoyl-CoA + sn-glycerol-3-phosphate -> 1-acylglycerol-3P-6,9-octa + CoA  (cytosol)
   Genes: GPAM or GPAT3 or GPAT4 or GPAT2
   Evidence: PMID 12573444, 17170135, 17389595 Closed in the default model.

25. MAR00506, EC 2.3.1.15
   nonadecanoyl-CoA + sn-glycerol-3-phosphate -> 1-acylglycerol-3P-nanode + CoA  (cytosol)
   Genes: GPAM or GPAT3 or GPAT4 or GPAT2 Closed in the default model.

26. MAR00507, EC 2.3.1.15
   eicosanoyl-CoA + sn-glycerol-3-phosphate -> 1-acylglycerol-3P-eico + CoA  (cytosol)
   Genes: GPAM or GPAT3 or GPAT4 or GPAT2
   Evidence: PMID 12573444, 17170135, 17389595 Closed in the default model.

27. MAR00508, EC 2.3.1.15
   (13Z)-eicosenoyl-CoA + sn-glycerol-3-phosphate -> 1-acylglycerol-3P-13-eicose + CoA  (cytosol)
   Genes: GPAM or GPAT3 or GPAT4 or GPAT2
   Evidence: PMID 12573444, 17170135, 17389595 Closed in the default model.

28. MAR00509, EC 2.3.1.15
   (11Z)-eicosenoyl-CoA + sn-glycerol-3-phosphate -> 1-acylglycerol-3P-11-eico + CoA  (cytosol)
   Genes: GPAM or GPAT3 or GPAT4 or GPAT2
   Evidence: PMID 12573444, 17170135, 17389595 Closed in the default model.

29. MAR00510, EC 2.3.1.15
   9-eicosenoyl-CoA + sn-glycerol-3-phosphate -> 1-acylglycerol-3P-9-eicose + CoA  (cytosol)
   Genes: GPAM or GPAT3 or GPAT4 or GPAT2
   Evidence: PMID 12573444, 17170135, 17389595 Closed in the default model.

30. MAR00511, EC 2.3.1.15
   (8Z,11Z)-eicosadienoyl-CoA + sn-glycerol-3-phosphate -> 1-acylglycerol-3P-8,11-eico + CoA  (cytosol)
   Genes: GPAM or GPAT3 or GPAT4 or GPAT2
   Evidence: PMID 12573444, 17170135, 17389595 Closed in the default model.

31. MAR00512, EC 2.3.1.15
   (5Z,8Z,11Z)-eicosatrienoyl-CoA + sn-glycerol-3-phosphate -> 1-acylglycerol-3P-5,8,11-eico + CoA  (cytosol)
   Genes: GPAM or GPAT3 or GPAT4 or GPAT2
   Evidence: PMID 12573444, 17170135, 17389595 Closed in the default model.

32. MAR00513, EC 2.3.1.15
   heneicosanoyl-CoA + sn-glycerol-3-phosphate -> 1-acylglycerol-3P-heneico + CoA  (cytosol)
   Genes: GPAM or GPAT3 or GPAT4 or GPAT2 Closed in the default model.

33. MAR00514, EC 2.3.1.15
   docosanoyl-CoA + sn-glycerol-3-phosphate -> 1-acylglycerol-3P-docosa + CoA  (cytosol)
   Genes: GPAM or GPAT3 or GPAT4 or GPAT2
   Evidence: PMID 12573444, 17170135, 17389595 Closed in the default model.

34. MAR00515, EC 2.3.1.15
   (13Z)-docosenoyl-CoA + sn-glycerol-3-phosphate -> 1-acylglycerol-3P-13-docose + CoA  (cytosol)
   Genes: GPAM or GPAT3 or GPAT4 or GPAT2
   Evidence: PMID 12573444, 17170135, 17389595 Closed in the default model.

35. MAR00516, EC 2.3.1.15
   (11Z)-docosenoyl-CoA + sn-glycerol-3-phosphate -> 1-acylglycerol-3P-11-docose + CoA  (cytosol)
   Genes: GPAM or GPAT3 or GPAT4 or GPAT2
   Evidence: PMID 12573444, 17170135, 17389595 Closed in the default model.

36. MAR00517, EC 2.3.1.15
   sn-glycerol-3-phosphate + tricosanoyl-CoA -> 1-acylglycerol-3P-trico + CoA  (cytosol)
   Genes: GPAM or GPAT3 or GPAT4 or GPAT2
   Evidence: PMID 12573444, 17170135, 17389595 Closed in the default model.

37. MAR00518, EC 2.3.1.15
   sn-glycerol-3-phosphate + tetracosanoyl-CoA -> 1-acylglycerol-3P-tetraco + CoA  (cytosol)
   Genes: GPAM or GPAT3 or GPAT4 or GPAT2
   Evidence: PMID 12573444, 17170135, 17389595 Closed in the default model.

38. MAR00519, EC 2.3.1.15
   (15Z)-tetracosenoyl-CoA + sn-glycerol-3-phosphate -> 1-acylglycerol-3P-15-tetra + CoA  (cytosol)
   Genes: GPAM or GPAT3 or GPAT4 or GPAT2
   Evidence: PMID 12573444, 17170135, 17389595 Closed in the default model.

39. MAR00520, EC 2.3.1.15
   hexacosanoyl-CoA + sn-glycerol-3-phosphate -> 1-acylglycerol-3P-hexacosa + CoA  (cytosol)
   Genes: GPAM or GPAT3 or GPAT4 or GPAT2
   Evidence: PMID 12573444, 17170135, 17389595 Closed in the default model.

40. MAR00521, EC 2.3.1.15
   hexacosenoyl-CoA + sn-glycerol-3-phosphate -> 1-acylglycerol-3P-hexecose + CoA  (cytosol)
   Genes: GPAM or GPAT3 or GPAT4 or GPAT2
   Evidence: PMID 12573444, 17170135, 17389595 Closed in the default model.

41. MAR00522, EC 2.3.1.15
   linolenoyl-CoA + sn-glycerol-3-phosphate -> 1-acylglycerol-3P-linolen + CoA  (cytosol)
   Genes: GPAM or GPAT3 or GPAT4 or GPAT2
   Evidence: PMID 12573444, 17170135, 17389595 Closed in the default model.

42. MAR00523, EC 2.3.1.15
   (6Z,9Z,12Z,15Z)-octadecatetraenoyl-CoA + sn-glycerol-3-phosphate -> 1-acylglycerol-3P-6,9,12,15-octa + CoA  (cytosol)
   Genes: GPAM or GPAT3 or GPAT4 or GPAT2
   Evidence: PMID 12573444, 17170135, 17389595 Closed in the default model.

43. MAR00524, EC 2.3.1.15
   (8Z,11Z,14Z,17Z)-eicosatetraenoyl-CoA + sn-glycerol-3-phosphate -> 1-acylglycerol-3P-8,11,14,17-eico + CoA  (cytosol)
   Genes: GPAM or GPAT3 or GPAT4 or GPAT2
   Evidence: PMID 12573444, 17170135, 17389595 Closed in the default model.

44. MAR00525, EC 2.3.1.15
   (5Z,8Z,11Z,14Z,17Z)-eicosapentaenoyl-CoA + sn-glycerol-3-phosphate -> 1-acylglycerol-3P-5,8,11,14,17-eico + CoA  (cytosol)
   Genes: GPAM or GPAT3 or GPAT4 or GPAT2
   Evidence: PMID 12573444, 17170135, 17389595 Closed in the default model.

45. MAR00526, EC 2.3.1.15
   (7Z,10Z,13Z,16Z,19Z)-docosapentaenoyl-CoA + sn-glycerol-3-phosphate -> 1-acylglycerol-3P-7,10,13,16,19-docosa + CoA  (cytosol)
   Genes: GPAM or GPAT3 or GPAT4 or GPAT2
   Evidence: PMID 12573444, 17170135, 17389595 Closed in the default model.

46. MAR00527, EC 2.3.1.15
   (9Z,12Z,15Z,18Z,21Z)-tetracosapentaenoyl-CoA + sn-glycerol-3-phosphate -> 1-acylglycerol-3P-9,12,15,18,21-tetra + CoA  (cytosol)
   Genes: GPAM or GPAT3 or GPAT4 or GPAT2
   Evidence: PMID 12573444, 17170135, 17389595 Closed in the default model.

47. MAR00528, EC 2.3.1.15
   (6Z,9Z,12Z,15Z,18Z,21Z)-tetracosahexaenoyl-CoA + sn-glycerol-3-phosphate -> 1-acylglycerol-3P-6,9,12,15,18,21-tetra + CoA  (cytosol)
   Genes: GPAM or GPAT3 or GPAT4 or GPAT2
   Evidence: PMID 12573444, 17170135, 17389595 Closed in the default model.

48. MAR00529, EC 2.3.1.15
   (4Z,7Z,10Z,13Z,16Z,19Z)-docosahexaenoyl-CoA + sn-glycerol-3-phosphate -> 1-acylglycerol-3P-4,7,10,13,16,19-doco + CoA  (cytosol)
   Genes: GPAM or GPAT3 or GPAT4 or GPAT2
   Evidence: PMID 12573444, 17170135, 17389595 Closed in the default model.

49. MAR00530, EC 2.3.1.15
   (11Z,14Z,17Z)-eicosatrienoyl-CoA + sn-glycerol-3-phosphate -> 1-acylglycerol-3P-11,14,17-eico + CoA  (cytosol)
   Genes: GPAM or GPAT3 or GPAT4 or GPAT2
   Evidence: PMID 12573444, 17170135, 17389595 Closed in the default model.

50. MAR00531, EC 2.3.1.15
   13,16,19-docosatrienoyl-CoA + sn-glycerol-3-phosphate -> 1-acylglycerol-3P-13,16,19-doco + CoA  (cytosol)
   Genes: GPAM or GPAT3 or GPAT4 or GPAT2
   Evidence: PMID 12573444, 17170135, 17389595 Closed in the default model.

51. MAR00532, EC 2.3.1.15
   10,13,16,19-docosatetraenoyl-CoA + sn-glycerol-3-phosphate -> 1-acylglycerol-3P-10,13,16,19-doco + CoA  (cytosol)
   Genes: GPAM or GPAT3 or GPAT4 or GPAT2
   Evidence: PMID 12573444, 17170135, 17389595 Closed in the default model.

52. MAR00533, EC 2.3.1.15
   12,15,18,21-tetracosatetraenoyl-CoA + sn-glycerol-3-phosphate -> 1-acylglycerol-3P-12,15,18,21-tetra + CoA  (cytosol)
   Genes: GPAM or GPAT3 or GPAT4 or GPAT2
   Evidence: PMID 12573444, 17170135, 17389595 Closed in the default model.

53. MAR00534, EC 2.3.1.15
   linoleoyl-CoA + sn-glycerol-3-phosphate -> 1-acylglycerol-3P-lin + CoA  (cytosol)
   Genes: GPAM or GPAT3 or GPAT4 or GPAT2
   Evidence: PMID 12573444, 17170135, 17389595 Closed in the default model.

54. MAR00535, EC 2.3.1.15
   gamma-linolenoyl-CoA + sn-glycerol-3-phosphate -> 1-acylglycerol-3P-gamma-lin + CoA  (cytosol)
   Genes: GPAM or GPAT3 or GPAT4 or GPAT2
   Evidence: PMID 12573444, 17170135, 17389595 Closed in the default model.

55. MAR00536, EC 2.3.1.15
   dihomo-gamma-linolenoyl-CoA + sn-glycerol-3-phosphate -> 1-acylglycerol-3P-dihomo-gamma + CoA  (cytosol)
   Genes: GPAM or GPAT3 or GPAT4 or GPAT2
   Evidence: PMID 12573444, 17170135, 17389595 Closed in the default model.

56. MAR00537, EC 2.3.1.15
   arachidonyl-CoA + sn-glycerol-3-phosphate -> 1-acylglycerol-3P-arach + CoA  (cytosol)
   Genes: GPAM or GPAT3 or GPAT4 or GPAT2
   Evidence: PMID 12573444, 17170135, 17389595 Closed in the default model.

57. MAR00538, EC 2.3.1.15
   (7Z,10Z,13Z,16Z)-docosatetraenoyl-CoA + sn-glycerol-3-phosphate -> 1-acylglycerol-3P-7,10,13,16-docosa + CoA  (cytosol)
   Genes: GPAM or GPAT3 or GPAT4 or GPAT2
   Evidence: PMID 12573444, 17170135, 17389595 Closed in the default model.

58. MAR00539, EC 2.3.1.15
   (9Z,12Z,15Z,18Z)-tetracosatetraenoyl-CoA + sn-glycerol-3-phosphate -> 1-acylglycerol-3P-9,12,15,18-tetraco + CoA  (cytosol)
   Genes: GPAM or GPAT3 or GPAT4 or GPAT2
   Evidence: PMID 12573444, 17170135, 17389595 Closed in the default model.

59. MAR00540, EC 2.3.1.15
   (6Z,9Z,12Z,15Z,18Z)-tetracosapentaenoyl-CoA + sn-glycerol-3-phosphate -> 1-acylglycerol-3P-6,9,12,15,18-tetraco + CoA  (cytosol)
   Genes: GPAM or GPAT3 or GPAT4 or GPAT2
   Evidence: PMID 12573444, 17170135, 17389595 Closed in the default model.

60. MAR00541, EC 2.3.1.15
   (4Z,7Z,10Z,13Z,16Z)-docosapentaenoyl-CoA + sn-glycerol-3-phosphate -> 1-acylglycerol-3P-4,7,10,13,16-docosa + CoA  (cytosol)
   Genes: GPAM or GPAT3 or GPAT4 or GPAT2
   Evidence: PMID 12573444, 17170135, 17389595 Closed in the default model.

61. MAR00542, EC 2.3.1.15
   (11Z,14Z)-eicosadienoyl-CoA + sn-glycerol-3-phosphate -> 1-acylglycerol-3P-11,14-eicosa + CoA  (cytosol)
   Genes: GPAM or GPAT3 or GPAT4 or GPAT2
   Evidence: PMID 12573444, 17170135, 17389595 Closed in the default model.

62. MAR00543, EC 2.3.1.15
   (13Z,16Z)-docosadienoyl-CoA + sn-glycerol-3-phosphate -> 1-acylglycerol-3P-13,16-docosa + CoA  (cytosol)
   Genes: GPAM or GPAT3 or GPAT4 or GPAT2
   Evidence: PMID 12573444, 17170135, 17389595 Closed in the default model.

63. MAR00544, EC 2.3.1.15
   10,13,16-docosatrienoyl-CoA + sn-glycerol-3-phosphate -> 1-acylglycerol-3P-10,13,16-docosa + CoA  (cytosol)
   Genes: GPAM or GPAT3 or GPAT4 or GPAT2
   Evidence: PMID 12573444, 17170135, 17389595 Closed in the default model.

64. MAR00673, EC 2.7.1.94
   1-acylglycerol-LD-TG1 pool + ATP -> ADP + H+ + 1-acylglycerol-3P pool  (cytosol)
   Genes: AGK

65. MAR00588, EC 2.3.1.51
   1-acylglycerol-3P pool + acyl-CoA pool -> CoA + phosphatidate-LD-TAG pool  (cytosol)
   Genes: ABHD5 or AGPAT4 or MBOAT2 or AGPAT5 or AGPAT3 or AGPAT2 or MBOAT1 or LCLAT1 or AGPAT1
   Evidence: PMID 16620771 Closed in the default model.

66. MAR00596, EC 3.1.3.4
   H2O + phosphatidate-LD-TAG pool -> 1,2-diacylglycerol-LD-TAG pool + Pi  (cytosol)
   Genes: PLPP1 or LPIN2 or PLPPR2 or PLPPR4 or PLPPR3 or LPIN3 or LPIN1 or PLPP2 or PLPP5 or PLPP3 or PLPP4
   Evidence: PMID 15258914, 8403799 Closed in the default model.

67. MAR00674, EC 2.7.1.94
   1-acylglycerol-LD-PC pool + ATP -> ADP + H+ + 1-acylglycerol-3P pool  (cytosol)
   Genes: AGK

68. MAR00675, EC 2.7.1.94
   1-acylglycerol-LD-PE pool + ATP -> ADP + H+ + 1-acylglycerol-3P pool  (cytosol)
   Genes: AGK

69. MAR00676, EC 2.7.1.94
   1-acylglycerol-LD-PS pool + ATP -> ADP + H+ + 1-acylglycerol-3P pool  (cytosol)
   Genes: AGK

70. MAR00677, EC 2.7.1.94
   1-acylglycerol-LD-PI pool + ATP -> ADP + H+ + 1-acylglycerol-3P pool  (cytosol)
   Genes: AGK

71. MAR00678, EC 2.7.1.94
   1-acylglycerol-LD-SM pool + ATP -> ADP + H+ + 1-acylglycerol-3P pool  (cytosol)
   Genes: AGK

72. MAR04296, EC 4.2.3.2
   ethanolamine-phosphate + H2O -> acetaldehyde + H+ + NH3 + Pi  (cytosol)
   Genes: ETNPPL
   Evidence: PMID 5498429 Closed in the default model.

73. MAR04390, EC 3.1.3.1
   DHAP + H2O -> glycerone + Pi  (extracellular)
   Genes: ALPL or ALPP or ALPG or ALPI
   Evidence: PMID 1730777, 3042787 Closed in the default model.

74. MAR05254, EC 3.1.1.4
   H2O + PC-LD pool -> 2-lysolecithin pool + H+ + fatty acid pool  (lysosome)
   Genes: PLA2G10 or PLA2G3 or PLA2G4C or PLA2G4A or PLA2G2D or PLA2G12A or PLA2G5 or PLA2G12B or PLA2G2F or PLA2G4D or PLB1 or PLA2G4F or JMJD7-PLA2G4B or PLA2G1B or PLAAT3 or PLA2G6 or PLA2G2C or PLA2G4E or PLA2G2A or PLA2G2E or PLA2G4B
   Evidence: PMID 11275266, 14744027, 7356635 Closed in the default model.

Subsystem: Glycerolipid metabolism